Valine, leucine and isoleucine biosynthesis in Capnocytophaga canimorsus Cc5
Subsystem of KBase model GCF_000220625.1, a genome-scale metabolic model of Capnocytophaga canimorsus Cc5. It holds 5 reactions and 2 genes.
The model file names no subsystems; reactions are grouped by the subsystem or pathway that their identifiers have in BiGG, VMH, KEGG or MetaCyc, so a group may be only a fragment of its pathway.

1. (S)-2-Aceto-2-hydroxybutanoate:NADP+ oxidoreductase (isomerizing), EC 1.1.1.86, 5.4.99.3
   2-Aceto-2-hydroxybutanoate <-> (R)-3-Hydroxy-3-methyl-2-oxopentanoate  (cytosol)
   Genes: CCAN_RS02860

2. (R)-2,3-Dihydroxy-3-methylpentanoate:NADP+ oxidoreductase (isomerizing), EC 1.1.1.86
   NADP + 2,3-Dihydroxy-3-methylvalerate <-> NADPH + H+ + (R)-3-Hydroxy-3-methyl-2-oxopentanoate  (cytosol)
   Genes: CCAN_RS02860

3. (R)-2,3-Dihydroxy-3-methylpentanoate hydro-lyase, EC 4.2.1.9
   2,3-Dihydroxy-3-methylvalerate -> H2O + 3MOP  (cytosol)
   Genes: CCAN_RS02875

4. (R)-2,3-Dihydroxy-3-methylbutanoate:NADP+ oxidoreductase (isomerizing), EC 1.1.1.86
   NADP + 2,3-Dihydroxy-isovalerate <-> NADPH + H+ + 2-Oxo-3-hydroxyisovalerate  (cytosol)
   Genes: CCAN_RS02860

5. acetyl-CoA:3-methyl-2-oxobutanoate C-acetyltransferase (thioester-hydrolysing, carboxymethyl-forming), EC 2.3.3.13, 4.1.3.12
   H2O + Acetyl-CoA + 3-Methyl-2-oxobutanoate -> CoA + H+ + 2-Isopropylmalate  (cytosol)